# De Novo Triacylglycerol Biosynthesis TG(a-25:0/i-15:0/i-21:0) (SMP0103593, PW104633)

Organism: Mus musculus
Category: Metabolic

## Description
A triglyceride (TG, triacylglycerol, TAG, or triacylglyceride) is an ester derived from glycerol and three fatty acids. Triglycerides are the main constituents of body fat in humans and other animals, as well as vegetable fat. They are also present in the blood to enable the bidirectional transference of adipose fat and blood glucose from the liver, and are a major component of human skin oils (Wikipedia). De novo biosynthesis of triglycerides is also known as the phosphatidic acid pathway, and it is mainly associated with the liver and adipose tissue. All membrane-localized enzymes are coloured dark green in the image. First, dihydroxyacetone phosphate (or glycerone phosphate) from glycolysis is used by the cytosolic enzyme glycerol-3-phosphate dehydrogenase [NAD(+)] to synthesize sn-glycerol 3-phosphate. Second, the mitochondrial outer membrane enzyme glycerol-3-phosphate acyltransferase esterifies an acyl-group to the sn-1 position of sn-glycerol 3-phosphate to form 1-acyl-sn-glycerol 3-phosphate (lysophosphatidic acid or LPA). The next three steps are localized to the endoplasmic reticulum membrane. The enzyme 1-acyl-sn-glycerol-3-phosphate acyltransferase converts LPA into phosphatidic acid (1,2-diacyl-sn-glycerol 3-phosphate) by esterifying an acyl-group to the sn-2 position of the glycerol backbone. Next, magnesium-dependent phosphatidate phosphatase catalyzes the conversion of phosphatidic acid into diacylglycerol. Last, the enzyme diacylglycerol O-acyltransferase synthesizes triacylglycerol from diacylglycerol and a fatty acyl-CoA.

## Proteins
Diacylglycerol O-acyltransferase 1 (Dgat1, Q9Z2A7); Glycerol-3-phosphate acyltransferase 1, mitochondrial (Gpam, Q61586); Phosphatidate phosphatase LPIN1 (Lpin1, Q91ZP3); 1-acyl-sn-glycerol-3-phosphate acyltransferase beta (Agpat2, Q8K3K7); Glycerol-3-phosphate dehydrogenase [NAD(+)], cytoplasmic (Gpd1, P13707)

## Metabolites
Anteisopentacosanoyl-CoA; Coenzyme A; DG(a-25:0/i-15:0/0:0); Dihydroxyacetone phosphate; Glycerol 3-phosphate; Hydrogen Ion; Isoheneicosanoyl-CoA; Isopentadecanoyl-CoA; LPA(a-25:0/0:0); NAD; NADH; PA(a-25:0/i-15:0); Phosphate; TG(a-25:0/i-15:0/i-21:0); Water

## Reactions
1. NADH + Dihydroxyacetone phosphate + Hydrogen Ion => NAD + Glycerol 3-phosphate; catalyst: Glycerol-3-phosphate dehydrogenase [NAD(+)], cytoplasmic (Gpd1)
2. Anteisopentacosanoyl-CoA + Glycerol 3-phosphate => Coenzyme A + LPA(a-25:0/0:0); catalyst: Glycerol-3-phosphate acyltransferase 1, mitochondrial (Gpam)
3. Transport: LPA(a-25:0/0:0) [Mitochondrial Outer Membrane] => LPA(a-25:0/0:0) [Endoplasmic Reticulum Membrane]
4. LPA(a-25:0/0:0) + Isopentadecanoyl-CoA => Coenzyme A + PA(a-25:0/i-15:0); catalyst: 1-acyl-sn-glycerol-3-phosphate acyltransferase beta (Agpat2)
5. Water + PA(a-25:0/i-15:0) => DG(a-25:0/i-15:0/0:0) + Phosphate; catalyst: Phosphatidate phosphatase LPIN1 (Lpin1)
6. Isoheneicosanoyl-CoA + DG(a-25:0/i-15:0/0:0) => Coenzyme A + TG(a-25:0/i-15:0/i-21:0); catalyst: Diacylglycerol O-acyltransferase 1 (Dgat1)

## Linked pathways
Glycolysis via Dihydroxyacetone phosphate